One subsystem of KBase model GCF_000018145.1, a genome-scale metabolic model of Dinoroseobacter shibae DFL 12 = DSM 16493: 7 reactions and 8 genes.
The model file names no subsystems; reactions are grouped by the subsystem or pathway that their identifiers have in BiGG, VMH, KEGG or MetaCyc, so a group may be only a fragment of its pathway.

reaction | equation | compartment | EC | gene rule | PMID
Xylitol:NAD+ 2-oxidoreductase (D-xylulose-forming) | NAD + Xylitol <-> NADH + H+ + D-Lyxulose | cytosol | 1.1.1.9 | DSHI_RS02790 | -
ATP:D-xylulose 5-phosphotransferase | ATP + D-Lyxulose <-> ADP + H+ + D-Xylulose5-phosphate | cytosol | 2.7.1.17 | DSHI_RS10180 and DSHI_RS06300 | -
D-xylose aldose-ketose-isomerase | Xylose <-> D-Lyxulose | cytosol | 5.3.1.5 | DSHI_RS10175 | -
UTP:alpha-D-glucose-1-phosphate uridylyltransferase | UTP + Glucose-1-phosphate <-> PPi + UDP-glucose | cytosol | 2.7.7.9 | DSHI_RS18100 | -
2,5-dioxopentanoate:NADP+ 5-oxidoreductase | H2O + NADP + 2,5-Dioxopentanoate -> NADPH + 2-Oxoglutarate + 2 H+ | cytosol | 1.2.1.26, 1.2.1.3 | DSHI_RS12425 | -
D-altronate hydro-lyase (2-dehydro-3-deoxy-D-gluconate-forming) | D-Altronate -> H2O + 2-keto-3-deoxygluconate | cytosol | 4.2.1.7 | DSHI_RS10385 | -
Ribitol:NAD+ 2-oxidoreductase | NAD + Ribitol <-> NADH + H+ + D-Ribulose | cytosol | 1.1.1.56 | DSHI_RS02805 | -

Genes: DSHI_RS02790, DSHI_RS10180, DSHI_RS06300, DSHI_RS10175, DSHI_RS18100, DSHI_RS12425, DSHI_RS10385, DSHI_RS02805

Subsystem: Pentose and glucuronate interconversions